Cofactor and Prosthetic Group Biosynthesis in an organism or community that the file does not name
Subsystem of E. coli iJR904 (bioasp/meneco-pp), a genome-scale metabolic model of an organism or community that the file does not name. It holds 71 reactions.
The model file names no subsystems; reactions are grouped by the subsystem or pathway that their identifiers have in BiGG, VMH, KEGG or MetaCyc, so a group may be only a fragment of its pathway.

reaction | equation | compartment | EC | gene rule | PMID
Adenosyl cobinamide phosphate guanyltransferase | Adenosyl cobinamide phosphate + GTP C10H12N5O14P3 + H+ → Adenosine-GDP-cobinamide + Diphosphate | cytosol | 2.7.7.62 | - | -
Adenosylcobalamin 5'-phosphate synthase | Adenosine-GDP-cobinamide + N1-(alpha-D-ribosyl)-5,6-dimethylbenzimidazole → H+ + GMP C10H12N5O8P + Adenosylcobalamin | cytosol | 2.7.8.26 | - | -
Acyl-carrier protein synthase | Apoprotein + CoA → H+ + ACP + Adenosine 3',5'-bisphosphate | cytosol | 2.7.8.7 | - | -
4-amino-4-deoxychorismate synthase | Chorismate + gln-L → glu-L + 4-amino-4-deoxychorismate | cytosol | 2.6.1.85 | - | -
Dihydrofolate synthase | ATP C10H12N5O13P3 + Dihydropteroate + glu-L → ADP C10H12N5O10P2 + 7,8-Dihydrofolate + Phosphate | cytosol | 6.3.2.12, 6.3.2.17 | - | -
Gamma-glutamylcysteine synthetase | ATP C10H12N5O13P3 + cys-L + glu-L → ADP C10H12N5O10P2 + H+ + Gamma-L-Glutamyl-L-cysteine + Phosphate | cytosol | 6.3.2.2 | - | -
Glutathione synthetase | ATP C10H12N5O13P3 + Gamma-L-Glutamyl-L-cysteine + Glycine → Reduced glutathione + ADP C10H12N5O10P2 + H+ + Phosphate | cytosol | 6.3.2.3 | - | -
Glutathione oxidoreductase | Oxidized glutathione + H+ + NADPH ⇌ 2 Reduced glutathione + NADP+ | cytosol | 1.8.1.7 | - | -
O-Phospho-4-hydroxy-L-threonine:2-oxoglutarate aminotransferase | glu-L + 2-Oxo-3-hydroxy-4-phosphobutanoate ⇌ 2-Oxoglutarate + O-Phospho-4-hydroxy-L-threonine | cytosol | 2.6.1.52 | - | -
4-Hydroxy-L-threonine synthase | H2O + O-Phospho-4-hydroxy-L-threonine → 4-Hydroxy-L-threonine + Phosphate | cytosol | 4.2.3, 4.2.3.1 | - | -
Pyridoxine 5'-phosphate synthase | 1-deoxy-D-xylulose 5-phosphate + NAD+ + O-Phospho-4-hydroxy-L-threonine → CO2 + H+ + 2 H2O + Phosphate + Pyridoxine 5'-phosphate + NADH | cytosol | - | - | -
S-adenosylmethione:2-demethylmenaquinone methyltransferase | 2-Demethylmenaquinone 8 + S-Adenosyl-L-methionine → H+ + Menaquinone 8 + S-Adenosyl-L-homocysteine | cytosol | - | - | -
4-amino-2-methyl-5-phosphomethylpyrimidine synthetase | 5-amino-1-(5-phospho-D-ribosyl)imidazole + H2O → 4 H+ + 4-Amino-2-methyl-5-phosphomethylpyrimidine + 2 Formate | cytosol | - | - | -
Aspartate 1-decarboxylase | asp-L + H+ → CO2 + ala-B | cytosol | 4.1.1.11, 4.1.1.15 | - | -
Pantothenate synthase | ala-B + ATP C10H12N5O13P3 + (R)-Pantoate → H+ + Diphosphate + AMP C10H12N5O7P + (R)-Pantothenate | cytosol | 6.3.2.1 | - | -
Pantothenate kinase | ATP C10H12N5O13P3 + (R)-Pantothenate → ADP C10H12N5O10P2 + H+ + D-4'-Phosphopantothenate | cytosol | 2.7.1.33 | - | -
L-aspartate oxidase | asp-L + Ubiquinone-8 → Iminoaspartate + Ubiquinol-8 | cytosol | - | - | -
Quinolinate synthase | Dihydroxyacetone phosphate + Iminoaspartate → H+ + 2 H2O + Quinolinate + Phosphate | cytosol | 2.5.1.72 | - | -
L-aspartate oxidase | asp-L + Fumarate → Succinate + Iminoaspartate | cytosol | 1.5.99 | - | -
L-aspartate oxidase | asp-L + O2 → Hydrogen peroxide + Iminoaspartate | cytosol | 1.4.3.16 | - | -
Biotin sulfoxide reductase | D-biotin d-sulfoxide + H+ + NADPH → NADP+ + H2O + Biotin | cytosol | 1.-.-.- | - | -
Biotin synthase (ala-L producing) | cys-L + Dethiobiotin ⇌ 2 H+ + ala-L + Biotin | cytosol | - | - | -
Alanine transaminase | ala-L + Pyridoxal 5'-phosphate → Pyruvate + Pyridoxamine 5'-phosphate | cytosol | - | - | -
Pyridoxamine 5'-phosphate oxidase | H2O + O2 + Pyridoxamine 5'-phosphate → Hydrogen peroxide + Pyridoxal 5'-phosphate + Ammonium | cytosol | 1.4.3.5 | - | -
1-deoxy-D-xylulose 5-phosphate synthase | Glyceraldehyde 3-phosphate + H+ + Pyruvate → CO2 + 1-deoxy-D-xylulose 5-phosphate | cytosol | 2.2.1.7 | - | -
1-deoxy-D-xylulose reductoisomerase | 1-deoxy-D-xylulose 5-phosphate + H+ + NADPH → NADP+ + 2-C-methyl-D-erythritol 4-phosphate | cytosol | 1.1.1.267 | - | -
2-C-methyl-D-erythritol 4-phosphate cytidylyltransferase | 2-C-methyl-D-erythritol 4-phosphate + CTP C9H12N3O14P3 + H+ → 4-(cytidine 5'-diphospho)-2-C-methyl-D-erythritol + Diphosphate | cytosol | 2.7.7.60 | - | -
4-(cytidine 5'-diphospho)-2-C-methyl-D-erythritol kinase | 4-(cytidine 5'-diphospho)-2-C-methyl-D-erythritol + ATP C10H12N5O13P3 → ADP C10H12N5O10P2 + H+ + 2-phospho-4-(cytidine 5'-diphospho)-2-C-methyl-D-erythritol | cytosol | 2.7.1.148 | - | -
Thiazole phosphate synthesis | ATP C10H12N5O13P3 + cys-L + 1-deoxy-D-xylulose 5-phosphate + tyr-L → H+ + 4-Hydroxy-benzyl alcohol + AMP C10H12N5O7P + 4-Methyl-5-(2-phosphoethyl)-thiazole + CO2 + ala-L + H2O + Diphosphate | cytosol | - | - | -
Thiamine-phosphate diphosphorylase | 2-Methyl-4-amino-5-hydroxymethylpyrimidine diphosphate + 4-Methyl-5-(2-phosphoethyl)-thiazole + H+ → Thiamin monophosphate + Diphosphate | cytosol | 2.5.1.3 | - | -
3,4-Dihydroxy-2-butanone-4-phosphate synthase | ru5p-D → H+ + 3,4-dihydroxy-2-butanone 4-phosphate + Formate | cytosol | 4.1.99.12 | - | -
Riboflavin synthase | 4-(1-D-Ribitylamino)-5-aminouracil + 3,4-dihydroxy-2-butanone 4-phosphate → 6,7-Dimethyl-8-(1-D-ribityl)lumazine + 2 H2O + Phosphate | cytosol | 2.5.1.78, 2.5.1.9 | - | -
Riboflavin synthase | 2 6,7-Dimethyl-8-(1-D-ribityl)lumazine → 4-(1-D-Ribitylamino)-5-aminouracil + Riboflavin C17H20N4O6 | cytosol | 2.5.1.9 | - | -
Riboflavin kinase | ATP C10H12N5O13P3 + Riboflavin C17H20N4O6 → ADP C10H12N5O10P2 + H+ + FMN C17H19N4O9P | cytosol | 2.7.1.26 | - | -
FMN adenylyltransferase | ATP C10H12N5O13P3 + FMN C17H19N4O9P + H+ → Diphosphate + FAD | cytosol | 2.7.7.2 | - | -
2,3-dihydro-2,3-dihydroxybenzoate dehydrogenase | 2,3-Dihydro-2,3-dihydroxybenzoate + NAD+ ⇌ H+ + 2,3-Dihydroxybenzoate + NADH | cytosol | 1.3.1.28 | - | -
2,3-dihydroxybenzoate adenylate synthase | 2,3-Dihydroxybenzoate + ATP C10H12N5O13P3 ⇌ Diphosphate + (2,3-Dihydroxybenzoyl)adenylate | cytosol | 2.7.7.58 | - | -
Enterochelin synthase | 3 (2,3-Dihydroxybenzoyl)adenylate + 3 L-seryl-AMP → 6 H+ + Enterochelin + 6 AMP C10H12N5O7P | cytosol | - | - | -
Diaminohydroxyphosphoribosylaminopryrimidine deaminase (25drapp) | 2,5-Diamino-6-(ribosylamino)-4-(3H)-pyrimidinone 5'-phosphate + H2O + H+ → 5-Amino-6-(5'-phosphoribosylamino)uracil + Ammonium | cytosol | 3.5.4.26 | - | -
1-hydroxy-2-methyl-2-(E)-butenyl 4-diphosphate reductase (dmpp) | 1-hydroxy-2-methyl-2-(E)-butenyl 4-diphosphate + H+ + NADH → Dimethylallyl diphosphate + H2O + NAD+ | cytosol | 1.17.1.2 | - | -
Dimethylallyltranstransferase | Dimethylallyl diphosphate + Isopentenyl diphosphate → Diphosphate + Geranyl diphosphate | cytosol | 2.5.1.1 | - | -
Geranyltranstransferase | Geranyl diphosphate + Isopentenyl diphosphate → Farnesyl diphosphate + Diphosphate | cytosol | 2.5.1.10 | - | -
Heme O synthase | Farnesyl diphosphate + H2O + Protoheme C34H30FeN4O4 → Diphosphate + Heme O C49H56FeN4O5 | cytosol | 2.5.1.- | - | -
Undecaprenyl diphosphate synthase | Farnesyl diphosphate + 8 Isopentenyl diphosphate → Undecaprenyl diphosphate + 8 Diphosphate | cytosol | 2.5.1, 2.5.1.31, 2.5.1. | - | -
Dihydroneopterin monophosphate dephosphorylase | Dihydroneopterin monophosphate + H2O → Phosphate + Dihydroneopterin | cytosol | 3.6.1, 3.6.1.- | - | -
2-dehydropantoate 2-reductase | 2-Dehydropantoate + H+ + NADPH → NADP+ + (R)-Pantoate | cytosol | 1.1.1.169 | - | -
1-Deoxy-D-xylulose kinase | ATP C10H12N5O13P3 + 1-deoxy-D-xylulose → ADP C10H12N5O10P2 + H+ + 1-deoxy-D-xylulose 5-phosphate | cytosol | 2.7.1 | - | -
Ferrochelatase | Fe2+ + Protoporphyrin → 2 H+ + Protoheme C34H30FeN4O4 | cytosol | 4.99.1.1 | - | -
GTP cyclohydrolase I | GTP C10H12N5O14P3 + H2O → 2-Amino-4-hydroxy-6-(erythro-1,2,3-trihydroxypropyl)dihydropteridine triphosphate + Formate | cytosol | 3.5.4.16 | - | -
Hydroxymethylbilane synthase | H2O + 4 Porphobilinogen → Hydroxymethylbilane + 4 Ammonium | cytosol | 2.5.1.61, 4.3.1.8 | - | -
1-hydroxy-2-methyl-2-(E)-butenyl 4-diphosphate reductase (ipdp) | 1-hydroxy-2-methyl-2-(E)-butenyl 4-diphosphate + H+ + NADH → H2O + Isopentenyl diphosphate + NAD+ | cytosol | 1.17.1.2 | - | -
NAD diphosphatase (extracellular) | H2O + NAD+ → 2 H+ + AMP C10H12N5O7P + NMN C11H14N2O8P | extraorganism | 3.6.1.22, 3.6.1.9 | - | -
NAD kinase | ATP C10H12N5O13P3 + NAD+ → ADP C10H12N5O10P2 + NADP+ + H+ | cytosol | 2.7.1.23 | - | -
NADP phosphatase | H2O + NADP+ → Phosphate + NAD+ | cytosol | 3.1.3.-, 3.1.3.1, 3.1.3.2 | - | -
NAD synthase (nh3) | ATP C10H12N5O13P3 + Deamino-NAD+ + Ammonium → H+ + Diphosphate + NAD+ + AMP C10H12N5O7P | cytosol | 6.3.1.5, 6.3.5.1 | - | -
Nicotinamide-nucleotide adenylyltransferase | ATP C10H12N5O13P3 + H+ + NMN C11H14N2O8P → Diphosphate + NAD+ | cytosol | 2.7.7.1, 2.7.7.18 | - | -
Nicotinamide-nucleotide amidase | H2O + NMN C11H14N2O8P → Ammonium + Nicotinate D-ribonucleotide | cytosol | 3.5.1.42 | - | -
Nicotinamidase | H2O + Nicotinamide → Nicotinate + Ammonium | cytosol | 3.5.1.19 | - | -
Nicotinic acid mononucleotide pyrophosphorylase | ATP C10H12N5O13P3 + H2O + Nicotinate + 5-Phospho-alpha-D-ribose 1-diphosphate → ADP C10H12N5O10P2 + Diphosphate + Phosphate + Nicotinate D-ribonucleotide | cytosol | 6.3.4.21 | - | -
2-octaprenyl-6-methoxyphenol hydroxylase | 2-Octaprenyl-6-methoxyphenol + 0.5 O2 → 2-Octaprenyl-6-methoxy-1,4-benzoquinol | cytosol | - | - | -
Octaprenyl-hydroxybenzoate decarboxylase | 3-Octaprenyl-4-hydroxybenzoate + H+ → CO2 + 2-Octaprenylphenol | cytosol | 4.1.1.98 | - | -
2-Octaprenylphenol hydroxylase | 2-Octaprenylphenol + 0.5 O2 → 2-Octaprenyl-6-hydroxyphenol | cytosol | - | - | -
Pyrimidine phosphatase | 5-Amino-6-(5'-phosphoribitylamino)uracil + H2O → 4-(1-D-Ribitylamino)-5-aminouracil + Phosphate | cytosol | 3.1.3.-, 3.1.3.104 | - | -
Phosphopantothenoylcysteine decarboxylase | N-((R)-4-Phosphopantothenoyl)-L-cysteine + H+ → CO2 + Pantetheine 4'-phosphate | cytosol | 4.1.1.36 | - | -
Pantetheine-phosphate adenylyltransferase | ATP C10H12N5O13P3 + H+ + Pantetheine 4'-phosphate → Dephospho-CoA + Diphosphate | cytosol | 2.7.7.3 | - | -
Dephospho-CoA kinase | ATP C10H12N5O13P3 + Dephospho-CoA → ADP C10H12N5O10P2 + H+ + CoA | cytosol | 2.7.1.24 | - | -
Pyridoxine kinase | ATP C10H12N5O13P3 + Pyridoxine → ADP C10H12N5O10P2 + H+ + Pyridoxine 5'-phosphate | cytosol | 2.7.1.35 | - | -
2-succinyl-6-hydroxy-2,4-cyclohexadiene 1-carboxylate synthase | Isochorismate + Succinate semialdehyde-thiamin diphosphate anion → Pyruvate + Thiamine diphosphate + 2-Succinyl-6-hydroxy-2,4-cyclohexadiene-1-carboxylate | cytosol | - | - | -
O-succinylbenzoate-CoA synthase | 2-Succinyl-6-hydroxy-2,4-cyclohexadiene-1-carboxylate → O-Succinylbenzoate + H2O | cytosol | 4.2.1.113 | - | -
Uroporphyrinogen methyltransferase | 2 S-Adenosyl-L-methionine + Uroporphyrinogen III → H+ + Dihydrosirohydrochlorin + 2 S-Adenosyl-L-homocysteine | cytosol | 2.1.1.107 | - | -
Uroporphyrinogen decarboxylase (uroporphyrinogen III) | 4 H+ + Uroporphyrinogen III → Coproporphyrinogen III + 4 CO2 | cytosol | 4.1.1.37 | - | -